774.13 (emmamglass/Bacterial_Pathogens_GENRE_Database), a genome-scale metabolic model of Bartonella bacilliformis: subsystems with one or two reactions
The model file names no subsystems; reactions are grouped by the subsystem or pathway that their identifiers have in BiGG, VMH, KEGG or MetaCyc, so a group may be only a fragment of its pathway.
The model names genes by KEGG entries, such as bbk:BARBAKC583_0497. These are probably homologs, not this organism's own genes.

1. rxn07573, EC 1.1.1.-
   3-Oxostearoyl-CoA + NADPH + H+ <-> 3-Hydroxystearoyl-CoA + NADP  (cytosol)
   Genes: bbk:BARBAKC583_0497 or tti:THITH_04725
Subsystem: Biosynthesis of unsaturated fatty acids

1. Transketolase, Putative, EC 2.2.1.1
   D-fructose-6-phosphate + Glyceraldehyde3-phosphate <-> D-Xylulose5-phosphate + D-Erythrose4-phosphate  (cytosol)
   Genes: bbk:BARBAKC583_0137
2. Sedoheptulose 1,7-Bisphosphate D-Glyceraldehyde-3-Phosphate-Lyase, EC 4.1.2.-, 4.1.2.13
   Glycerone-phosphate + D-Erythrose4-phosphate <-> Sedoheptulose 1,7-bisphosphate  (cytosol)
   Genes: bbk:BARBAKC583_0141
Subsystem: Carbon fixation in photosynthetic organisms

1. ALAR, EC 5.1.1.1
   L-Alanine <-> D-Alanine  (cytosol)
   Genes: bbk:BARBAKC583_1093
2. ALAALAr, EC 6.3.2.4
   2 D-Alanine + ATP -> Ala-Ala + ADP + Phosphate + H+  (cytosol)
   Genes: mmn:midi_01206 or bbk:BARBAKC583_0944
Subsystem: D-Alanine metabolism

1. 2-Oxoglutarate dehydrogenase complex, EC 1.2.1.M9, 1.2.4.2, 1.8.1.4
   NAD + CoA + 2-Oxoglutarate <-> Succinyl-CoA + NADH + CO2  (cytosol)
   Genes: bbk:BARBAKC583_0025 or bbk:BARBAKC583_0026 or bbk:BARBAKC583_0027 or bbk:BARBAKC583_0537
Subsystem: superpathway of cytosolic glycolysis (plants), pyruvate dehydrogenase and TCA cycle

1. 4-Carboxymethylbut-3-en-4-olide enol-lactonohydrolase, EC 3.1.1.24
   3-oxoadipate-enol-lactone + H2O <-> 3-Oxoadipate + H+  (cytosol)
   Genes: pamg:BKM19_022675 or nos:Nos7107_1401
Subsystem: Benzoate degradation

1. Cmp-3-Deoxy-D-Manno-Oct-2-Ulosonate:(Kdo)2-Lipid Iva 3-Deoxy-D-Manno-Oct-2-Ulosonate Transferase [(2->8) Glycosidic Bond-Forming], EC 2.4.99.14
   CMP-KDO + kdo2-lipid iva <-> Kdo3-lipid IVA + CMP + H+  (cytosol)
   Genes: bbk:BARBAKC583_1204 or hni:W911_10755
Subsystem: Kdo transfer to lipid IVA III (Chlamydia)

1. Galactan Galactohydrolase, EC 3.2.1.145, 3.2.1.23
   H2O -> beta D-Galactose  (cytosol)
   Genes: arh:AHiyo8_44430
Subsystem: Galactose metabolism

1. delta2-isopentenyl-diphosphate:tRNA isopentenyltransferase, EC 2.5.1.75
   DMAPP + tRNA <-> tRNA containing 6-isopentenyladenosine + PPi  (cytosol)
   Genes: barw:BWD162_008970
Subsystem: Zeatin biosynthesis

1. Acrylamidase, EC 3.5.1.4
   Acrylamide + H2O -> Acrylate + NH3  (cytosol)
   Genes: lagg:B0E33_10030 or vei:Veis_0353
Subsystem: Styrene degradation

1. Dtdp-3-Amino-3,4,6-Trideoxy-D-Glucose:2-Oxoglutarate Aminotransferase, EC 2.6.1.-
   dTDP-3-oxo-4,6-dideoxy-D-glucose + L-Glutamate <-> dTDP-3-amino-3,4,6-trideoxy-D-glucose + 2-Oxoglutarate  (cytosol)
   Genes: acti:UA75_17820
Subsystem: Polyketide sugar unit biosynthesis

1. Itaconate--CoA ligase (ADP-forming), EC 6.2.1.5
   Itaconate + ATP + CoA <-> Itaconyl-CoA + ADP + Phosphate  (cytosol)
   Genes: bbk:BARBAKC583_0024 or bbk:BARBAKC583_0023
Subsystem: C5-Branched dibasic acid metabolism

1. Myo-Inositol-1(Or 4)-Monophosphatase, EC 3.1.3.25
   Inositol 3-phosphate + H2O -> Phosphate + L-Inositol  (cytosol)
   Genes: banc:PU02_0652 or bbk:BARBAKC583_0159 or bart:BJB15x_000790 or hne:HNE_1365
2. myo-Inositol:NAD+ 2-oxidoreductase, EC 1.1.1.18
   L-Inositol + NAD <-> 2-Inosose + NADH + H+  (cytosol)
   Genes: abac:LuPra_02141
Subsystem: Streptomycin biosynthesis

1. rxn07824, EC 1.12.99.6, 1.2.7.1, 1.2.99.2
   2,4-Diamino-6-nitrotoluene <-> 2,4-Diamino-6-hydroxylaminotoluene  (cytosol)
   Genes: mig:Metig_1379
Subsystem: Nitrotoluene degradation

1. 6-thioinosine 5'-monophosphate:NAD+ oxidoreductase, EC 1.1.1.205
   6-Thioinosine 5'-monophosphate + H2O + NAD <-> 6-Thioxanthine 5'-monophosphate + NADH + H+  (cytosol)
   Genes: bbk:BARBAKC583_0341
2. 6-Thioxanthine 5'-Monophosphate:L-Glutamine Amido-Ligase (Amp-Forming), EC 6.3.5.2
   H2O + ATP + L-Glutamine + 6-Thioxanthine 5'-monophosphate <-> 6-Thioguanosine monophosphate + PPi + AMP + L-Glutamate + 3 H+  (cytosol)
   Genes: bbk:BARBAKC583_0065 or bbk:BARBAKC583_0344
Subsystem: Drug metabolism - other enzymes

1. Atech2, EC 4.2.1.119, 4.2.1.17, 4.2.1.55
   3-Hydroxybutanoyl-CoA <-> H2O + Crotonyl-CoA  (cytosol)
   Genes: dex:HWD60_13890
Subsystem: unsaturated, even numbered fatty acid beta-oxidation

1. 3,4-Dihydroxy-L-Phenylalanine:Oxygen 4,5-Oxidoreductase (Recyclizing), EC 1.13.11.-, 1.13.11.29
   L-Dopa + O2 -> 4-(L-Alanin-3-yl)-2-hydroxy-cis,cis-muconate 6-semialdehyde + H+  (cytosol)
   Genes: mtv:RVBD_0781
2. 3,4-Dihydroxyphenylglycolaldehyde Reductase, EC 1.1.1.1
   3,4-Dihydroxymandelaldehyde + NADH + H+ <-> 3,4-Dihydroxyphenylethyleneglycol + NAD  (cytosol)
   Genes: bqu:BQ05280
Subsystem: Tyrosine metabolism

1. Sulfatide sulfohydrolase, EC 3.1.6.1, 3.1.6.8
   Sulfatide + H2O <-> Cerebroside + Sulfate + H+  (cytosol)
   Genes: vir:X953_15095
2. Acylneuraminyl hydrolase, EC 3.2.1.18
   5-acetamido-3,5-dideoxy-D-glycero-beta-D-galacto-non-2-ulopyranosonate + Cerebroside <-> GM4 + H2O  (cytosol)
   Genes: bhud:A6A11_05640
Subsystem: Sphingolipid metabolism

1. Estrone 3-sulfate sulfohydrolase, EC 3.1.6.1, 3.1.6.2
   Estrone 3-sulfate + H2O -> Estrone + Sulfate + H+  (cytosol)
   Genes: vir:X953_15095
Subsystem: Steroid hormone biosynthesis

1. lipoyl-[acp]:protein N6-lipoyltransferase, EC 2.3.1.181
   Lipoyl-ACP + Apoprotein <-> Protein N6-(lipoyl)lysine + H+ + ACP  (cytosol)
   Genes: bbk:BARBAKC583_0898 or pah:Poras_1205
2. octanoyl-[acp]:protein N6-octanoyltransferase, EC 2.3.1.181
   Apoprotein + Octanoyl-ACP <-> Protein N6-(octanoyl)lysine + H+ + ACP  (cytosol)
   Genes: bbk:BARBAKC583_0898 or pah:Poras_1205
Subsystem: Lipoic acid metabolism

1. Propionate--Coa Ligase, EC 6.2.1.1, 6.2.1.17
   Propionate + ATP + CoA -> Propionyl-CoA + PPi + AMP + H+  (cytosol)
   Genes: rlt:Rleg2_3922 or bbk:BARBAKC583_0101
Subsystem: beta-alanine biosynthesis II

1. ATP:propanoate adenyltransferase, EC 6.2.1.1, 6.2.1.17
   ATP + Propionate -> Propionyladenylate + PPi  (cytosol)
   Genes: rlt:Rleg2_3922 or bbk:BARBAKC583_0101
2. Propionyladenylate:Coa Propionyltransferase, EC 6.2.1.1, 6.2.1.17
   CoA + Propionyladenylate <-> AMP + H+ + Propionyl-CoA  (cytosol)
   Genes: rlt:Rleg2_3922 or bbk:BARBAKC583_0101
Subsystem: Propanoate metabolism

1. Retinol Dehydrogenase, EC 1.1.1.1, 1.1.1.105
   Retinol + NAD <-> Retinal + NADH + H+  (cytosol)
   Genes: bqu:BQ05280
Subsystem: Retinol metabolism

1. rxn11532
   Farnesal <-> Farnesoic acid  (cytosol)
   Genes: bbk:BARBAKC583_0289
Subsystem: Insect hormone biosynthesis

1. Aldehyde:NAD+ oxidoreductase, EC 1.2.1.3
   Perillaldehyde + H2O + NAD <-> Perillic acid + NADH + 2 H+  (cytosol)
   Genes: bbk:BARBAKC583_0289
Subsystem: Limonene and pinene degradation

1. D-Glucuronolactone:NAD+ oxidoreductase, EC 1.2.1.3
   Glucurone + 2 H2O + NAD <-> D-Glucarate + NADH + 3 H+  (cytosol)
   Genes: bbk:BARBAKC583_0289
Subsystem: Ascorbate and aldarate metabolism

1. Pyruvate Dehydrogenase, EC 1.2.1.-, 1.2.1.M10, 1.2.4.1
   NAD + CoA + Pyruvate <-> NADH + CO2 + Acetyl-CoA  (cytosol)
   Genes: bbk:BARBAKC583_0027 or bbk:BARBAKC583_0537 or bbk:BARBAKC583_0536 or bbk:BARBAKC583_0534 or bbk:BARBAKC583_0535
Subsystem: pyruvate fermentation to acetate and lactate I

1. D-Arabinose-5-Phosphate Aldose-Ketose-Isomerase, EC 5.3.1.13
   D-Ribulose5-phosphate <-> D-Arabinose5-phosphate  (cytosol)
   Genes: bbk:BARBAKC583_0335
Subsystem: superpathway of (Kdo)2-lipid A biosynthesis

1. ATP:molybdopterin adenylyltransferase, EC 2.7.7.75
   Molybdopterin + ATP <-> 5'-O-{[({[(5aR,8R,9aR)-2-amino-4-oxo-6-sulfanyl-7-sulfido-3,5,5a,8,9a,10-hexahydro-4H-pyrano[3,2-g]pteridin-8-yl]methoxy}phosphinato)oxy]phosphinato}adenosine + PPi  (cytosol)
   Genes: rpne:NCTC8284_03738
2. Adenylyl-Molybdopterin:Molybdate Molybdate Transferase (Amp-Forming), EC 2.10.1.1
   Molybdate + 5'-O-{[({[(5aR,8R,9aR)-2-amino-4-oxo-6-sulfanyl-7-sulfido-3,5,5a,8,9a,10-hexahydro-4H-pyrano[3,2-g]pteridin-8-yl]methoxy}phosphinato)oxy]phosphinato}adenosine + H+ <-> Mo-molybdopterin + H2O + AMP  (cytosol)
   Genes: lxl:KDY119_02433 or iva:Isova_2221 or aai:AARI_04680
Subsystem: molybdenum cofactor biosynthesis

1. R07385, EC 3.1.4.4
   Plasmenylethanolamine + H2O <-> 2-Acyl-1-(1-alkenyl)-sn-glycero-3-phosphate + H+ + Aminoethanol  (cytosol)
   Genes: pve:UC34_13150
Subsystem: Ether lipid metabolism

1. Salicylate Nadh Oxygen Oxidoreductase 1 Hydroxylating Decarboxylating, EC 1.14.13.1
   SALC + NADH + O2 + 2 H+ -> Catechol + H2O + NAD + CO2  (cytosol)
   Genes: bbk:BARBAKC583_0871
Subsystem: Dioxin degradation

1. 1-Hydroxy-2-Naphthoate,Nadh:Oxygen Oxidoreductase (2-Hydroxylating, Decarboxylating), EC 1.14.13.1, 1.14.13.135
   1-Hydroxy-2-naphthoate + NADH + O2 + 2 H+ -> 1,2-Naphthalenediol + H2O + NAD + CO2  (cytosol)
   Genes: bbk:BARBAKC583_0871
Subsystem: Polycyclic aromatic hydrocarbon degradation

1. Chloroacetic acid halidohydrolase, EC 3.8.1.2, 3.8.1.3
   H2O + Chloroacetic acid <-> H+ + Cl- + Glycolate  (cytosol)
   Genes: mhey:H2LOC_016615
Subsystem: Chlorocyclohexane and chlorobenzene degradation

1. O3-Acetyl-L-serine acetate-lyase (adding hydrogen sulfide), EC 2.5.1.47
   O-Acetyl-L-serine + Selenide <-> Acetate + Selenocysteine  (cytosol)
   Genes: pfla:Pflav_073950 or thap:FNC98_15825
Subsystem: superpathway of seleno-compound metabolism

1. 1-deoxy-1-imino-D-erythrose 4-phosphate synthase, EC 2.2.1.1
   Aminofructose 6-phosphate + ribose-5-phosphate <-> Iminoerythrose 4-phosphate + Sedoheptulose7-phosphate  (cytosol)
   Genes: bbk:BARBAKC583_0137
Subsystem: Biosynthesis of ansamycins

1. Carbonic acid hydro-lyase, EC 4.2.1.1
   H+ + H2CO3 <-> H2O + CO2  (cytosol)
   Genes: bbk:BARBAKC583_0067
Subsystem: cyanate degradation

1. Penicillin hydrolase, EC 3.5.2.6
   Penam + H2O <-> Penicilloic acid + H+  (cytosol)
   Genes: amt:Amet_2066
Subsystem: Penicillin and cephalosporin biosynthesis

1. type III pantothenate kinase, EC 2.7.1.33
   ADP + H+ -> ATP + PAN  (cytosol)
Subsystem: superpathway of coenzyme A biosynthesis III (mammals)

1. R09048
   4 Pyruvate + 3 Cadaverine <-> 17-Oxosparteine + 3 H2O + 4 L-Alanine + H+  (cytosol)
2. R09049
   17-Oxosparteine <-> Lupanine  (cytosol)
Subsystem: Tropane, piperidine and pyridine alkaloid biosynthesis

1. rxn48224_c
   L-Alanine -> Pyruvate + L-Phenylalanine  (cytosol)
Subsystem: L-phenylalanine degradation III

1. Acyl-Coa:Malonyl-Coa C-Acyltransferase (Decarboxylating, Oxoacyl- And Enoyl-Reducing, Thioester-Hydrolysing), EC 2.3.1.161
   11 NADPH + S-Adenosyl-L-methionine + Acetyl-CoA + 18 H+ + 8 Malonyl-CoA -> Dihydromonacolin L + 6 H2O + 11 NADP + 9 CoA + 8 CO2 + S-Adenosyl-homocysteine  (cytosol)
Subsystem: lovastatin biosynthesis

1. rxn40038_c
   H2S2O3 + Menaquinol <-> H+ + Sulfite + H2S + mql7  (cytosol)
2. Hydrogen-sulfide:ferredoxin oxidoreductase, EC 1.8.7.1
   3 H2O + H2S + 6 Oxidizedferredoxin <-> 6 H+ + Sulfite + 6 Reducedferredoxin  (cytosol)
Subsystem: Sulfur metabolism

1. Pyridoxal 5'-Phosphate Synthase (Glutamine Hydrolyzing), EC 4.3.3.6
   L-Glutamine + ribose-5-phosphate + Glyceraldehyde3-phosphate -> 3 H2O + Phosphate + Pyridoxal phosphate + L-Glutamate + H+  (cytosol)
Subsystem: pyridoxal 5'-phosphate biosynthesis II

1. rxn45449_c
   L-Alanine -> Pyruvate + L-Tyrosine  (cytosol)
Subsystem: L-tyrosine degradation III

1. Asparagine Synthetase, EC 6.3.1.1, 6.3.5.4
   ATP + NH3 + L-Aspartate -> PPi + AMP + 2 H+ + L-Asparagine  (cytosol)
Subsystem: L-asparagine biosynthesis II

1. RXN-9458.ce
   2 Fe2+ [extracellular] <-> 2 Fe2+ [cytosol]
Subsystem: iron reduction and absorption